# Vitamin B6 metabolism - Synechococcus sp. CBW1107
KEGG pathway sycb00750
Organism: Synechococcus sp. CBW1107 (Prokaryotes > Bacteria > Cyanobacteriota > Synechococcus)
Projected from a reference pathway through KEGG orthologs, so not all of it need apply to this organism.
Only part of this genome's gene assignments is listed here.
Class: Metabolism > Metabolism of cofactors and vitamins

Reactions
- O-Phospho-4-hydroxy-L-threonine => 2-Amino-3-oxo-4-phosphonooxybutyrate. O-Phospho-4-hydroxy-L-threonine + NAD+ <=> 2-Amino-3-oxo-4-phosphonooxybutyrate + NADH + H+ (R05681, EC 1.1.1.262). Catalysed by 4-hydroxythreonine-4-phosphate dehydrogenase: pdxA (I1E95_07500).
- 2-Amino-3-oxo-4-phosphonooxybutyrate => 3-Amino-2-oxopropyl phosphate. 2-Amino-3-oxo-4-phosphonooxybutyrate <=> 3-Amino-2-oxopropyl phosphate + CO2 (R07406, EC 1.1.1.262). Catalysed by 4-hydroxythreonine-4-phosphate dehydrogenase: pdxA.
- O-Phospho-4-hydroxy-L-threonine => 4-Hydroxy-L-threonine. O-Phospho-4-hydroxy-L-threonine + H2O <=> 4-Hydroxy-L-threonine + Orthophosphate (R05086, EC 4.2.3.1). Catalysed by threonine synthase: I1E95_01820.
